One subsystem of 867_or_mb1_mdr_rdr_dp_mb2_lib_bz_fix (JorgeAEP/JorgeEspejel_MasterThesis), a genome-scale metabolic model of an organism or community that the file does not name: 3 reactions and 3 genes.
The model file names no subsystems; reactions are grouped by the subsystem or pathway that their identifiers have in BiGG, VMH, KEGG or MetaCyc, so a group may be only a fragment of its pathway.

reaction | equation | compartment | EC | gene rule | PMID
FRD5 | Fumarate + Menaquinol 6 => Menaquinone 6 + Succinate | cytosol | 1.3.99.1 | - | -
Pyruvate dehydrogenase (dihydrolipoamide dehydrogenase) reversible | Dihydrolipoamide + NAD+ => H+ + Lipoamide + NADH | cytosol | 1.8.1.4 | NKCLLO_01403 or NKCLLO_04025 | -
Oxoglutarate dehydrogenase (lipoamide) | 2-Oxoglutarate + H+ + Lipoamide <=> CO2 + S Succinyldihydrolipoamide | cytosol | 1.2.4.2 | NKCLLO_03217 | -

Genes: NKCLLO_03217, NKCLLO_01403, NKCLLO_04025

Subsystem: TCA cycle